One subsystem of Reduced_model_CF_ZeLa_P8_Bio148 (LewisLabUCSD/iCHO3K), a genome-scale metabolic model of an organism or community that the file does not name: 9 reactions and 9 genes.

1. UDPglucose 6-dehydrogenase, EC 1.1.1.22
   h2o + 2 nicotinamide adenine dinucleotide + udpglucose → 3 proton + 2 nicotinamide adenine dinucleotide - reduced + udp-d-glucuronate  (cytosol)
   Genes: LOC100767827

2. glycogenin self-glucosylation
   8 udpglucose + tyr-194 of apo-glycogenin protein (primer for glycogen synthesis) → 8 proton + 8 udp c9h11n2o12p2 + primed glycogenin (glycogenin-8[1,4-glc])  (cytosol)
   Genes: (Gyg1 and Gys2) or (Gyg1 and Gys1)

3. glycogen synthase (ggn -> glygn1)
   3 udpglucose + primed glycogenin (glycogenin-8[1,4-glc]) → 3 proton + 3 udp c9h11n2o12p2 + glycogen, structure 1 (glycogenin-11[1,4-glc])  (cytosol)
   Genes: (Gyg1 and Gys2) or (Gyg1 and Gys1)

4. 1,4-alpha-glucan branching enzyme (glygn1 -> glygn2)
   glycogen, structure 1 (glycogenin-11[1,4-glc]) → glycogen, structure 2 (glycogenin-1,6-{7[1,4-glc], 4[1,4-glc]})  (cytosol)
   Genes: Gbe1

5. glycogen phosphorylase (glygn2 -> dxtrn)
   3 phosphate + glycogen, structure 2 (glycogenin-1,6-{7[1,4-glc], 4[1,4-glc]}) → 3 d-glucose 1-phosphate + phosphorylase-limit dextrin (glycogenin-1,6{4[1,4-glc], 4[1,4-glc]})  (cytosol)
   Genes: Pygl or Pygb or Pygm

6. glycogen debranching enzyme
   h2o + phosphorylase-limit dextrin (glycogenin-1,6{4[1,4-glc], 4[1,4-glc]}) → d-glucose + glycogen, structure 3 (glycogenin-7[1,4-glc])  (cytosol)
   Genes: Agl

7. Glycogen Phosphorylase (Amyls -> Glc-D)
   7 h2o + glycogen, structure 3 (glycogenin-7[1,4-glc]) → 7 d-glucose + tyr-194 of apo-glycogenin protein (primer for glycogen synthesis)  (cytosol)
   Genes: Pygb or Pygl or Pygm

8. glycogen phosphorylase (amyls -> glc-D)
   7 phosphate + glycogen, structure 3 (glycogenin-7[1,4-glc]) → 7 d-glucose 1-phosphate + tyr-194 of apo-glycogenin protein (primer for glycogen synthesis)  (cytosol)
   Genes: Pygl or Pygb or Pygm

9. Glycogen Phosphorylase
   7 phosphate + glycogen, structure 3 (glycogenin-7[1,4-glc]) → 7 d-glucose 1-phosphate + primed glycogenin (glycogenin-8[1,4-glc])  (cytosol)
   Genes: Pygb or Pygl or Pygm

Subsystem: STARCH AND SUCROSE METABOLISM